Model Exported from COBRA Toolbox (hongzhonglu/yeast_GEM_multi_omics_analysis): Pyruvate metabolism
Organism: Saccharomyces cerevisiae S288C
13 reactions and 20 genes.

- (R)-lactate + 2 ferricytochrome c => 2 ferrocytochrome c + pyruvate in the cytoplasm. (R)-lactate:ferricytochrome-c 2-oxidoreductase, encoded by (DLD1 [YDL174C] and CYC7 [YEL039C]) or (DLD1 [YDL174C] and CYC1 [YJR048W]) or (CYC7 [YEL039C] and DLD3 [YEL071W]) or (DLD3 [YEL071W] and CYC1 [YJR048W]). MetaNetX ID curated (PR #220)
- ATP + bicarbonate + pyruvate => ADP + H+ + oxaloacetate + phosphate in the cytoplasm. pyruvate carboxylase, encoded by PYC2 [YBR218C] or PYC1 [YGL062W].
- H+ + oxaloacetate => CO2 + pyruvate in the cytoplasm. oxaloacetate carboxy-lyase (pyruvate-forming), encoded by YER010C. added after new annotation (PR #142)
- acetate + ATP + CoA => acetyl-CoA + AMP + diphosphate in the cytoplasm. acetyl-CoA synthetase, encoded by ACS1 [YAL054C] or ACS2 [YLR153C].
- acetyl-CoA + glyoxylate + H2O => (S)-malate + CoA + H+ in the cytoplasm. malate synthase, encoded by DAL7 [YIR031C] or MLS1 [YNL117W].
- acetate + ATP + CoA => acetyl-CoA + AMP + diphosphate in the cytoplasm. acetyl-CoA synthetase nuclear, encoded by ACS2 [YLR153C].
- 2-oxoglutarate + acetyl-CoA + H2O => CoA + H+ + homocitrate in the cytoplasm. homocitrate synthase, encoded by LYS21 [YDL131W] or LYS20 [YDL182W]. MetaNetX ID curated (PR #220)
- acetaldehyde + H2O + NADP(+) => acetate + 2 H+ + NADPH in the cytoplasm. aldehyde dehydrogenase (acetylaldehyde, NADP), encoded by ALD5 [YER073W] or ALD4 [YOR374W].
- (R)-S-lactoylglutathione + H2O => (R)-lactate + glutathione + H+ in the cytoplasm. hydroxyacylglutathione hydrolase, encoded by GLO4 [YOR040W].
- H+ + methylglyoxal + NADPH => (S)-lactaldehyde + NADP(+) in the cytoplasm. L-lactaldehyde:NADP+ 1-oxidoreductase, encoded by GRE3 [YHR104W] or GRE2 [YOL151W].
- (S)-malate + NADP(+) => CO2 + NADPH + pyruvate in the cytoplasm. malic enzyme (NADP), encoded by MAE1 [YKL029C].
- pyruvate + 2-hydroxyglutarate => (R)-lactate + 2-oxoglutarate in the cytoplasm. (R)-2-hydroxyglutarate:pyruvate oxidoreductase, encoded by DLD2 [YDL178W] or DLD3 [YEL071W].
- 2-oxoglutarate + acetyl-CoA + H2O => CoA + H+ + homocitrate in the cytoplasm. homocitrate synthase, encoded by LYS21 [YDL131W] or LYS20 [YDL182W]. MetaNetX ID curated (PR #220)